Phenylalanine metabolism in Escherichia coli DEC9C
Subsystem of AGORA2 Escherichia coli DEC9C, a genome-scale metabolic model of Escherichia coli DEC9C, version 2.01. It holds 33 reactions and 37 genes.

1. 3-hydroxycinnamate hydroxylase, EC 1.14.13.-
   3-hydroxycinnamic acid + H+ + NADH + O2 => 2,3-dihydroxicinnamic acid + H2O + NAD+  (cytosol)
   Genes: BD56_RS22000
   MetaNetX MNXR156

2. 2,3-dihydroxycinnamate 1,2-dioxygenase, EC 1.13.11.16
   2,3-dihydroxicinnamic acid + O2 => H+ + 2-hydroxy-6-ketononatrienedioate  (cytosol)
   Genes: BD56_RS21995
   MetaNetX MNXR1547

3. 2-hydroxy-6-ketononotrienedioate hydrolase, EC 3.7.1.14
   H2O + 2-hydroxy-6-ketononatrienedioate => Fumarate + H+ + 2-Oxopent-4-enoate  (cytosol)
   Genes: BD56_RS21990
   MetaNetX MNXR79300

4. 2-oxopent-4-enoate hydratase, EC 4.2.1.80
   H2O + 2-Oxopent-4-enoate => 4-Hydroxy-2-oxopentanoate  (cytosol)
   Genes: WP_000160734.1 or BD56_RS21985
   MetaNetX MNXR69594

5. 4-hydroxy-2-oxopentanoate aldolase, EC 4.1.3.39
   4-Hydroxy-2-oxopentanoate => Acetaldehyde + Pyruvate  (cytosol)
   Genes: (BD56_RS21975 or WP_001013499.1) or (WP_001013499.1 or BD56_RS21975)
   MetaNetX MNXR2997

6. 3-(3-hydroxy-phenyl)propionate hydroxylase, EC 1.14.13.-
   3-(3-hydroxy-phenyl)propionate + H+ + NADH + O2 => 3-(2,3-Dihydroxyphenyl)propanoate + H2O + NAD+  (cytosol)
   Genes: BD56_RS22000
   MetaNetX MNXR162

7. 2,3-dihydroxypheylpropionate 1,2-dioxygenase, EC 1.13.11.16
   3-(2,3-Dihydroxyphenyl)propanoate + O2 => H+ + 2-Hydroxy-6-oxonona-2,4-diene-1,9-dioate  (cytosol)
   Genes: BD56_RS21995
   MetaNetX MNXR75896

8. 2-hydroxy-6-ketonona-2,4-dienedioic acid hydrolase, EC 3.7.1.-
   H2O + 2-Hydroxy-6-oxonona-2,4-diene-1,9-dioate => H+ + 2-Oxopent-4-enoate + Succinate  (cytosol)
   Genes: BD56_RS21990
   MetaNetX MNXR71753

9. Cinnamate dioxygenase, EC 1.14.12.19, 1.14.12.-
   trans-Cinnamate + H+ + NADH + O2 => cis-3-(3-carboxyethenyl)-3,5-cyclohexadiene-1,2-diol + NAD+  (cytosol)
   Genes: BD56_RS10105 or BD56_RS10100
   MetaNetX MNXR1169

10. 2,3-dihydroxycinnamate dehydrogenase, EC 1.3.1.87
   cis-3-(3-carboxyethenyl)-3,5-cyclohexadiene-1,2-diol + NAD+ => 2,3-dihydroxicinnamic acid + H+ + NADH  (cytosol)
   Genes: BD56_RS10090
   MetaNetX MNXR1546

11. 3-deoxy-D-arabino-heptulosonate 7-phosphate synthetase, EC 4.1.2.15
   D-Erythrose 4-phosphate + H2O + Phosphoenolpyruvate => 2-Dehydro-3-deoxy-D-arabino-heptonate 7-phosphate + phosphate  (cytosol)
   Genes: (BD56_RS14865 or BD56_RS19985 or BD56_RS09770) and unknown genes
   MetaNetX MNXR1486

12. 3-dehydroquinate synthase, EC 4.2.3.4
   2-Dehydro-3-deoxy-D-arabino-heptonate 7-phosphate => 3-Dehydroquinate + phosphate  (cytosol)
   Genes: WP_000439846.1 or BD56_RS05490
   MetaNetX MNXR1594

13. 3-dehydroquinate dehydratase, irreversible, EC 4.2.1.10
   3-Dehydroquinate => 3-Dehydroshikimate + H2O  (cytosol)
   Genes: BD56_RS14915
   MetaNetX MNXR55233

14. shikimate dehydrogenase, EC 1.1.1.25
   3-Dehydroshikimate + H+ + NADPH <=> NADP+ + Shikimate  (cytosol)
   Genes: BD56_RS00230 or BD56_RS14920 or WP_000451211.1 or WP_000383460.1
   MetaNetX MNXR55917

15. shikimate:NAD+ 3-oxidoreductase
   NAD+ + Shikimate <=> 3-Dehydroshikimate + H+ + NADH  (cytosol)
   Genes: WP_000383460.1

16. shikimate kinase, EC 2.7.1.71
   ATP + Shikimate => ADP + H+ + Shikimate 5-phosphate  (cytosol)
   Genes: 868177.3.4024_1.peg
   MetaNetX MNXR4842

17. 3-phosphoshikimate 1-carboxyvinyltransferase, EC 2.5.1.19
   Phosphoenolpyruvate + Shikimate 5-phosphate <=> 5-O-(1-Carboxyvinyl)-3-phosphoshikimate + phosphate  (cytosol)
   Genes: 868177.3.1060_6.peg
   MetaNetX MNXR4464

18. chorismate synthase, EC 4.2.3.5
   5-O-(1-Carboxyvinyl)-3-phosphoshikimate => chorismate + phosphate  (cytosol)
   Genes: 868177.3.2764_9.peg
   MetaNetX MNXR1160

19. chorismate mutase, EC 5.4.99.5
   chorismate => Prephenate  (cytosol)
   Genes: 868177.3.3094_10_13.peg or 868177.3.3095_10_23.peg or 868177.3.497_10.peg
   MetaNetX MNXR1159

20. L-arogenate aminotransferase
   L-Arogenate + 2-Oxoglutarate <=> L-glutamate + Prephenate  (cytosol)
   Genes: BD56_RS06765 or WP_001297164.1

21. Phenylalanine Transaminase, EC 2.6.1.1, 2.6.1.42, 2.6.1.5, 2.6.1.57, 2.6.1.58, 2.6.1.9
   2-Oxoglutarate + L-phenylalanine <=> L-glutamate + keto-phenylpyruvate  (cytosol)
   Genes: 868177.3.1082_21.peg or 868177.3.2409_20.peg or 868177.3.4704_16.peg or 868177.3.5047_21.peg
   Rhea 25155; KEGG R00694; MetaNetX MNXR102631

22. L-arogenate:2-oxoglutarate aminotransferase, EC 2.6.1.57
   L-Arogenate + Oxaloacetate <=> L-aspartate + Prephenate  (cytosol)
   Genes: 868177.3.1082_21.peg or 868177.3.2409_20.peg or 868177.3.4704_16.peg or 868177.3.5047_21.peg
   MetaNetX MNXR8691

23. prephenate dehydratase, EC 4.2.1.51
   H+ + Prephenate => CO2 + H2O + keto-phenylpyruvate  (cytosol)
   Genes: 868177.3.3094_10_13.peg
   MetaNetX MNXR4404

24. L-quinate:NADP+ 3-oxidoreductase
   NADP+ + Quinate <=> 3-Dehydroquinate + H+ + NADPH  (cytosol)
   Genes: WP_000383460.1

25. Quinate:NAD+ 5-oxidoreductase
   NAD+ + Quinate <=> 3-Dehydroquinate + H+ + NADH  (cytosol)
   Genes: WP_000383460.1

26. Melilotate 3-monooxygenase, EC 1.14.13.4
   H+ + Melilotate + NADH + O2 => 3-(2,3-Dihydroxyphenyl)propanoate + H2O + NAD+  (cytosol)
   Genes: BD56_RS22000
   MetaNetX MNXR7422

27. L-Phenylalanine Carboxy-Lyase, EC 4.1.1.28, 4.1.1.53
   H+ + L-phenylalanine => CO2 + 2-phenylethanamine  (cytosol)
   Genes: WP_001005579.1 or BD56_RS04410
   Rhea 19720; KEGG R00699; MetaNetX MNXR102650

28. Phenylpropanoate Dioxygenase, EC 1.14.12.19
   H+ + NADH + O2 + Phenylpropanoate => cis-3-(3-carboxyethyl)-3,5-cyclohexadiene-1,2-diol + NAD+  (cytosol)
   Genes: BD56_RS10105 or BD56_RS10100 or (BD56_RS10095 and BD56_RS10085)
   MetaNetX MNXR4410

29. 2,3-dihydroxyphenylpropionate dehydrogenase, EC 1.3.1.87
   cis-3-(3-carboxyethyl)-3,5-cyclohexadiene-1,2-diol + NAD+ => 3-(2,3-Dihydroxyphenyl)propanoate + H+ + NADH  (cytosol)
   Genes: BD56_RS10090
   MetaNetX MNXR1582

30. Phenylacetaldehyde:NAD+ Oxidoreductase Phenylalanine Metabolism Styrene Degradation, EC 1.2.1.5
   H2O + NAD+ + phenylacetaldehyde => 2 H+ + NADH + phenylacetate  (cytosol)
   Genes: BD56_RS16645
   MetaNetX MNXR652

31. Phenylacetate Coenzyme A Ligase, EC 6.2.1.30
   ATP + CoA + phenylacetate => AMP + phenylacetyl-CoA(4-) + Diphosphate  (cytosol)
   Rhea 20959; KEGG R02539; MetaNetX MNXR102315

32. predicted multicomponent oxygenase/reductase subunit for phenylacetic acid degradation, EC 1.14.13.149
   H2O + O2 + phenylacetyl-CoA(4-) => cis-dihydrodiol derivative of phenylacetyl-CoA  (cytosol)

33. Beta-ketoadipyl-CoA thiolase, EC 2.3.1.16
   CoA + cis-dihydrodiol derivative of phenylacetyl-CoA + H2O => Acetyl-CoA + 3-hydroxyadipyl-CoA  (cytosol)

Genes: BD56_RS22000, 868177.3.3094_10_13.peg, 868177.3.3095_10_23.peg, 868177.3.497_10.peg, 868177.3.2764_9.peg, BD56_RS10105, BD56_RS10100, BD56_RS14865, BD56_RS19985, BD56_RS09770, BD56_RS10090, BD56_RS21995, WP_000439846.1, BD56_RS05490, BD56_RS14915, BD56_RS21990, BD56_RS21975, WP_001013499.1, BD56_RS06765, WP_001297164.1, 868177.3.1082_21.peg, 868177.3.2409_20.peg, 868177.3.4704_16.peg, 868177.3.5047_21.peg, WP_000160734.1, BD56_RS21985, WP_001005579.1, BD56_RS04410, BD56_RS10095, BD56_RS10085, 868177.3.1060_6.peg, WP_000383460.1, BD56_RS00230, BD56_RS14920, WP_000451211.1, 868177.3.4024_1.peg, BD56_RS16645